One subsystem of Desulfovibrio_1 (cgj-tang/MAMBO_MCMC_run), a genome-scale metabolic model of Nitratidesulfovibrio vulgaris DP4: 30 reactions and 34 genes.
The model file names no subsystems; reactions are grouped by the subsystem or pathway that their identifiers have in BiGG, VMH, KEGG or MetaCyc, so a group may be only a fragment of its pathway.

1. ATP:CMP phosphotransferase, EC 2.7.4.14, 2.7.4.25
   ATP + CMP + H+ ⇌ ADP + CDP  (cytosol_0)
   Genes: fig|391774.8.peg.2178

2. ATP CDP phosphotransferase, EC 2.7.4.6
   ATP + CDP ⇌ ADP + CTP  (cytosol_0)
   Genes: fig|391774.8.peg.1110

3. 2 Deoxyuridine 5 triphosphate oxydized thioredoxin 2 oxidoreductase, EC 1.17.4.2
   CTP + trdrd → H2O + dCTP + trdox  (cytosol_0)
   Genes: (fig|391774.8.peg.2897) or (fig|391774.8.peg.590)

4. ATP dCDP phosphotransferase, EC 2.7.4.6
   ATP + dCDP ⇌ ADP + dCTP  (cytosol_0)
   Genes: fig|391774.8.peg.1110

5. NADPH oxidized thioredoxin oxidoreductase, EC 1.6.4.5, 1.8.1.9
   NADPH + H+ + trdox ⇌ NADP + trdrd  (cytosol_0)
   Genes: (fig|391774.8.peg.2912) or (fig|391774.8.peg.1527) or (fig|391774.8.peg.2794) or (fig|391774.8.peg.1829)

6. 2 Deoxyuridine 5 triphosphate oxydized thioredoxin 2 oxidoreductase, EC 1.17.4.2
   UTP + trdrd → H2O + dUTP + trdox  (cytosol_0)
   Genes: (fig|391774.8.peg.2897) or (fig|391774.8.peg.590)

7. ATP dUDP phosphotransferase, EC 2.7.4.6
   ATP + dUDP ⇌ ADP + dUTP  (cytosol_0)
   Genes: fig|391774.8.peg.1110

8. dUTP nucleotidohydrolase, EC 3.6.1.19, 3.6.1.23
   H2O + dUTP → PPi + 2 H+ + dUMP  (cytosol_0)
   Genes: (fig|391774.8.peg.1097) or (fig|391774.8.peg.1632)

9. ATP dUMP phosphotransferase, EC 2.7.4.4, 2.7.4.9
   ATP + H+ + dUMP ⇌ ADP + dUDP  (cytosol_0)
   Genes: fig|391774.8.peg.2302

10. 2 Deoxyuridine 5 monophosphate phosphohydrolase, EC 3.1.3.5
   H2O + dUMP → Phosphate + Deoxyuridine  (cytosol_0)
   Genes: fig|391774.8.peg.1280

11. deoxyuridine:orthophosphate 2-deoxy-D-ribosyltransferase, EC 2.4.2.1, 2.4.2.23, 2.4.2.3
   Phosphate + Deoxyuridine ⇌ Uracil + deoxyribose-1-phosphate  (cytosol_0)
   Genes: fig|391774.8.peg.1199

12. uracil hydro lyase adding D ribose 5 phosphatepseudouridine 5 phosphate forming, EC 3.2.-.-, 4.2.1.70
   Uracil + ribose-5-phosphate → H2O + Pseudouridine 5'-phosphate  (cytosol_0)
   Genes: ((fig|391774.8.peg.2664) and (fig|391774.8.peg.2291)) or (((fig|391774.8.peg.758) or (fig|391774.8.peg.2182)) and unknown genes and (fig|391774.8.peg.1623) and (fig|391774.8.peg.352))

13. UMP diphosphate phospho alpha D ribosyltransferase, EC 2.4.2.9
   Uracil + PRPP → PPi + H+ + UMP  (cytosol_0)
   Genes: (fig|391774.8.peg.1899) and ((fig|391774.8.peg.2181) or (fig|391774.8.peg.1899))

14. ATP UMP phosphotransferase, EC 2.7.4.14, 2.7.4.22, 2.7.4.4
   ATP + H+ + UMP ⇌ ADP + UDP  (cytosol_0)
   Genes: (fig|391774.8.peg.1433) or (fig|391774.8.peg.2302)

15. 5 10 methylenetetrahydrofolate NADPH dUMP C methyltransferase, EC 2.1.1.148
   5-10-Methylenetetrahydrofolate + dUMP + FADH2 → FAD + H+ + Tetrahydrofolate + dTMP  (cytosol_0)
   Genes: unknown gene

16. ATP:dTMP phosphotransferase, EC 2.7.4.12, 2.7.4.13, 2.7.4.9
   ATP + H+ + dTMP ⇌ ADP + dTDP  (cytosol_0)
   Genes: fig|391774.8.peg.1282

17. ATP dTDP phosphotransferase, EC 2.7.4.6
   ATP + dTDP ⇌ ADP + TTP  (cytosol_0)
   Genes: fig|391774.8.peg.1110

18. UTP:ammonia ligase(ADP-forming), EC 6.3.4.2
   ATP + NH3 + UTP ⇌ ADP + Phosphate + CTP + 2 H+  (cytosol_0)
   Genes: (fig|391774.8.peg.1716) or (fig|391774.8.peg.2112)

19. ATP dCMP phosphotransferase, EC 2.7.4.14, 2.7.4.25
   ATP + H+ + dCMP ⇌ ADP + dCDP  (cytosol_0)
   Genes: fig|391774.8.peg.2178

20. dCMP aminohydrolase, EC 3.5.4.12
   H2O + H+ + dCMP → NH3 + dUMP  (cytosol_0)
   Genes: fig|391774.8.peg.2069

21. Orotidine 5 phosphate diphosphate phospho alpha D ribosyl transferase, EC 2.4.2.10
   PRPP + Orotate → PPi + H+ + Orotidylic acid  (cytosol_0)
   Genes: (fig|391774.8.peg.594) or (fig|391774.8.peg.3018)

22. orotidine 5 phosphate carboxy lyase UMP forming, EC 4.1.1.23
   H+ + Orotidylic acid → CO2 + UMP  (cytosol_0)
   Genes: fig|391774.8.peg.2301

23. (S)-Dihydroorotate amidohydrolase, EC 3.5.2.3
   H2O + S-Dihydroorotate ⇌ H+ + N-Carbamoyl-L-aspartate  (cytosol_0)
   Genes: fig|391774.8.peg.634

24. ITP:cytidine 5'-phosphotransferase, EC 2.7.1.48
   ITP + Cytidine ⇌ CMP + H+ + IDP  (cytosol_0)
   Genes: fig|391774.8.peg.2178

25. hydrogen carbonate L glutamine amido ligase ADP forming carbamate phosphorylating, EC 6.3.5.5
   H2O + 2 ATP + L-Glutamine + H2CO3 → 2 ADP + Phosphate + L-Glutamate + 2 H+ + Carbamoylphosphate  (cytosol_0)
   Genes: (fig|391774.8.peg.425) and (fig|391774.8.peg.3017)

26. Carbamoyl-phosphate:L-aspartate carbamoyltransferase, EC 2.1.3.2
   L-Aspartate + Carbamoylphosphate → Phosphate + H+ + N-Carbamoyl-L-aspartate  (cytosol_0)
   Genes: fig|391774.8.peg.635

27. Deoxycytidine aminohydrolase, EC 3.5.4.14, 3.5.4.5
   H2O + H+ + Deoxycytidine → NH3 + Deoxyuridine  (cytosol_0)
   Genes: fig|391774.8.peg.2874

28. Cytidine aminohydrolase, EC 3.5.4.5
   H2O + H+ + Cytidine → NH3 + Uridine  (cytosol_0)
   Genes: fig|391774.8.peg.2874

29. ATP UDP phosphotransferase, EC 2.7.4.6
   ATP + UDP ⇌ ADP + UTP  (cytosol_0)
   Genes: fig|391774.8.peg.1110

30. UTP L glutamine amido ligase ADP forming, EC 6.3.4.2
   H2O + ATP + L-Glutamine + UTP → ADP + Phosphate + L-Glutamate + CTP + 2 H+  (cytosol_0)
   Genes: (fig|391774.8.peg.1716) or (fig|391774.8.peg.2112)

Subsystem: Pyrimidine metabolism